BC04_20 (blhansen/GEM_method_review): Valine, leucine, and isoleucine metabolism
Organism: an organism or community that the file does not name
7 reactions and 13 genes.
The model file names no subsystems; reactions are grouped by the subsystem or pathway that their identifiers have in BiGG, VMH, KEGG or MetaCyc, so a group may be only a fragment of its pathway.

reaction | equation | compartment | EC | gene rule | PMID
(S)-Methylmalonate semialdehyde:NAD+ oxidoreductase Valine, leucine and isoleucine degradation EC:1.2.1.3 | 2-methyl-3-oxopropanoate + H2O + NAD(1-) <-> methylmalonic acid + 2 H+ + NADH(2-) | mitochondrion | 1.2.1.3 | HGNC:403 or HGNC:404 or HGNC:407 or HGNC:412 or HGNC:877 | -
(S)-Methylmalonyl-CoA hydrolase Propanoate metabolism EC:3.1.2.17 | H2O + (S)-methylmalonyl-CoA(5-) <-> methylmalonic acid + coenzyme A(4-) + H+ | mitochondrion | 3.1.2.17 | - | -
malonate-semialdehyde dehydrogenase (acetylating), mitochondrial | 2-methyl-3-oxopropanoate + coenzyme A(4-) + NAD(1-) -> H+ + (R)-methylmalonyl-CoA(5-) + NADH(2-) | mitochondrion | 1.2.1.18 | - | -
methylmalonyl-CoA mutase | (R)-methylmalonyl-CoA(5-) <-> succinyl-CoA(5-) | mitochondrion | 5.4.99.2 | HGNC:7526 | -
2-oxoisovalerate dehydrogenase (acylating; 4-methyl-2-oxopentaoate), mitochondrial | 4-methyl-2-oxopentanoate + coenzyme A(4-) + NAD(1-) -> CO2 + isovaleryl-CoA(4-) + NADH(2-) | mitochondrion | 1.2.1, 1.2.1.25 | (HGNC:2698 and HGNC:HGNC:987 and HGNC:986 and HGNC:HGNC:2898) or (HGNC:2698 and HGNC:HGNC:2898 and HGNC:HGNC:987 and HGNC:986) | -
Methylmalonyl-CoA decarboxylase, mitochondrial | H+ + (S)-methylmalonyl-CoA(5-) -> CO2 + propionyl-CoA(4-) | mitochondrion | 4.1.1.41, 4.1.1.9 | HGNC:7150 | -
Propionyl-CoA carboxylase, mitochondrial | ATP(4-) + hydrogencarbonate + propionyl-CoA(4-) -> ADP(3-) + H+ + (S)-methylmalonyl-CoA(5-) + phosphate | mitochondrion | 6.4.1.3 | HGNC:8653 and HGNC:8654 | -